One subsystem of AGORA2 Staphylococcus aureus subsp aureus Mu50 omega, a genome-scale metabolic model of Staphylococcus aureus subsp aureus Mu50 omega, version 2.01: 11 reactions and 3 genes.

1. Cobinamide adenyltransferase, EC 2.5.1.17
   ATP + Cobinamide + H+ ⇌ Adenosyl cobinamide + triphosphate(5-)  (cytosol)
   MetaNetX MNXR81868

2. Adenosyl cobinamide kinase, EC 2.7.1.156
   Adenosyl cobinamide + ATP → Adenosyl cobinamide phosphate + ADP + H+  (cytosol)
   MetaNetX MNXR81559

3. Adenosyl cobinamide phosphate guanyltransferase, EC 2.7.1.156
   Adenosyl cobinamide phosphate + GTP + H+ → Adenosine-GDP-cobinamide + Diphosphate  (cytosol)
   MetaNetX MNXR356

4. Adenosylcobalamin 5-phosphate synthase, EC 3.1.3.73
   Adenosine-GDP-cobinamide + N1-(alpha-D-ribosyl)-5,6-dimethylbenzimidazole → Adenosylcobalamin + GMP + H+  (cytosol)
   MetaNetX MNXR81563

5. cob(I)alamin adenosyltransferase, EC 2.5.1.17
   ATP + Cob(I)alamin + H+ ⇌ Adenosylcobalamin + triphosphate(5-)  (cytosol)
   MetaNetX MNXR81874

6. Oxygen Independent coproporphyrinogen-III oxidase, EC 1.3.99.22
   2 S-Adenosyl-L-methionine + Coproporphyrinogen III → 2 CO2 + 2 5-Deoxyadenosine + 2 L-methionine + Protoporphyrinogen IX  (cytosol)
   MetaNetX MNXR1273

7. alpha-ribazole 5-phosphate phosphatase, EC 3.1.3.-
   N1-(5-Phospho-alpha-D-ribosyl)-5,6-dimethylbenzimidazole + H2O → phosphate + N1-(alpha-D-ribosyl)-5,6-dimethylbenzimidazole  (cytosol)
   MetaNetX MNXR4671

8. S adenosyl L methionine uroporphyrinogen III C methyltransferase
   S-Adenosyl-L-methionine + Uroporphyrinogen III ⇌ S-Adenosyl-L-homocysteine + H+ + Precorrin 1  (cytosol)
   Genes: C59_RS13120
   MetaNetX MNXR5475

9. S adenosyl L methionine precorrin 1 C methyltransferase
   S-Adenosyl-L-methionine + Precorrin 1 ⇌ S-Adenosyl-L-homocysteine + dihydrosirohydrochlorin  (cytosol)
   Genes: C59_RS13120
   MetaNetX MNXR6043

10. sirohydrochlorin dehydrogenase (NAD), EC 1.3.1.76, 2.1.1.107
   dihydrosirohydrochlorin + NAD+ → H+ + NADH + sirohydrochlorin  (cytosol)
   Genes: 585891.3.2476_2.peg or 585891.3.2703_1.peg
   MetaNetX MNXR69898

11. sirohydrochlorin ferrochelatase, EC 2.1.1.107, 1.3.1.76, 4.99.1.4
   Fe2+ + sirohydrochlorin → 3 H+ + Siroheme  (cytosol)
   MetaNetX MNXR69900

Genes: C59_RS13120, 585891.3.2476_2.peg, 585891.3.2703_1.peg

Subsystem: Vitamin B12 metabolism